ModelinRefCondition_4abz_c (bgoli/cbmpy-dev): Threonine and Lysine Metabolism
Organism: an organism or community that the file does not name
10 reactions.
The model file names no subsystems; reactions are grouped by the subsystem or pathway that their identifiers have in BiGG, VMH, KEGG or MetaCyc, so a group may be only a fragment of its pathway.

1. homoserine kinase, EC 2.7.1.39
   ATP + L-Homoserine -> ADP + H+ + O-Phospho-L-homoserine  (cytosol)

2. threonine synthase, EC 4.2.3.1
   H2O + O-Phospho-L-homoserine -> Phosphate + L-Threonine  (cytosol)

3. succinyl-diaminopimelate desuccinylase, EC 3.5.1.18
   H2O + N-Succinyl-LL-2,6-diaminoheptanedioate -> LL-2,6-Diaminoheptanedioate + Succinate  (cytosol)

4. diaminopimelate epimerase, EC 5.1.1.7
   LL-2,6-Diaminoheptanedioate <-> meso-2,6-Diaminoheptanedioate  (cytosol)

5. diaminopimelate decarboxylase, EC 4.1.1.20
   H+ + meso-2,6-Diaminoheptanedioate -> CO2 + L-Lysine  (cytosol)

6. lysine decarboxylase, EC 4.1.1.18
   H+ + L-Lysine -> CO2 + 1,5-Diaminopentane  (cytosol)

7. succinyldiaminopimelate transaminase, EC 2.6.1.17
   2-Oxoglutarate + N-Succinyl-LL-2,6-diaminoheptanedioate <-> L-Glutamate + N-Succinyl-2-L-amino-6-oxoheptanedioate  (cytosol)

8. dihydrodipicolinate synthase
   Pyruvate + L-Aspartate 4-semialdehyde -> H+ + 2 H2O + 2,3-Dihydrodipicolinate  (cytosol)

9. dihydrodipicolinate reductase (NADPH), EC 1.3.1.26
   H+ + NADPH + 2,3-Dihydrodipicolinate -> NADP+ + 2,3,4,5-Tetrahydrodipicolinate  (cytosol)

10. tetrahydrodipicolinate succinylase, EC 2.3.1.117
   H2O + 2,3,4,5-Tetrahydrodipicolinate + Succinyl-CoA -> CoA + N-Succinyl-2-L-amino-6-oxoheptanedioate  (cytosol)